AGORA2 Enterococcus faecalis Merz192: Glycerophospholipid metabolism
Organism: Enterococcus faecalis Merz192
155 reactions and 22 genes.

1. 14-methyl-hexa-decanoyl-ACP[acyl-carrier-protein] transferase (AIHPDCOATA), EC 2.3.1.180
   14-methyl-hexa-decanoyl-ACP + CoA ⇌ acyl carrier protein + fa12coa,Anteiso-C17:0 CoA Anteisoheptadecanoyl-CoA  (cytosol)
   Genes: WU5_RS05055

2. 2-methylbutanoyl-CoA[acyl-carrier-protein] transferase (2MBCOATA), EC 2.3.1.180
   2-methylbutanoyl-CoA(4-) + acyl carrier protein ⇌ 2-methylbutanoyl-ACP,2-methylbutyryl-ACP + CoA  (cytosol)
   Genes: WU5_RS05055

3. 12-methyl-tetra-decanoyl-ACP[acyl-carrier-protein] transferase (AIPDCOATA), EC 2.3.1.180
   12-methyl-tetra-decanoyl-ACP + CoA ⇌ acyl carrier protein + fa4coa,Anteiso-C15:0 CoA Anteisopentadecanoyl-CoA  (cytosol)
   Genes: WU5_RS05055

4. 2-methylpropionyl-CoA[acyl-carrier-protein] transferase (IBCOATA), EC 2.3.1.180
   acyl carrier protein + isobutyryl-CoA(4-) ⇌ 2-methylpropionyl-ACP,isobutyryl-ACP + CoA  (cytosol)
   Genes: WU5_RS05055

5. 14-methyl-pentadecanoyl-ACP[acyl-carrier-protein] transferase (IHDCOATA), EC 2.3.1.180
   14-methyl-pentadecanoyl-ACP + CoA ⇌ acyl carrier protein + fa6coa,Iso-C16:0 CoA Isohexadecanoyl-CoA  (cytosol)
   Genes: WU5_RS05055

6. 15-methyl-hexa-decanoyl-ACP[acyl-carrier-protein] transferase (IHPDCOATA), EC 2.3.1.180
   15-methyl-hexa-decanoyl-ACP + CoA ⇌ acyl carrier protein + fa11coa, Iso-C17:0 CoA Isoheptadecanoyl-CoA  (cytosol)
   Genes: WU5_RS05055

7. 13-methyl-tetra-decanoyl-ACP[acyl-carrier-protein] transferase (IPDCOATA), EC 2.3.1.180
   13-methyl-tetra-decanoyl-ACP + CoA ⇌ acyl carrier protein + fa3coa,Iso-C15:0 CoA Isopentadecanoyl-CoA  (cytosol)
   Genes: WU5_RS05055

8. 12-methyl-tridecanoyl-ACP[acyl-carrier-protein] transferase (ITDCOATA), EC 2.3.1.180
   12-methyl-tridecanoyl-ACP + CoA ⇌ acyl carrier protein + fa1coa,Iso-C14:0 CoA Isotetradecanoyl-CoA  (cytosol)
   Genes: WU5_RS05055

9. 3-methylbutanoyl-CoA[acyl-carrier-protein] transferase (IVCOATA), EC 2.3.1.180
   acyl carrier protein + Isovaleryl-CoA ⇌ 3-methylbutanoyl-ACP,isovaleryl-ACP + CoA  (cytosol)
   Genes: WU5_RS05055

10. hexadecanoyl-ACP[acyl-carrier-protein] transferase (PMTCOATA), EC 2.3.1.180
   CoA + Palmitoyl-ACP (n-C16:0ACP) ⇌ acyl carrier protein + Palmitoyl-CoA (n-C16:0CoA)  (cytosol)
   Genes: WU5_RS05055

11. stearyl-ACP[acyl-carrier-protein] transferase (STCOATA), EC 2.3.1.180
   CoA + Octadecanoyl-ACP (n-C18:0ACP) ⇌ acyl carrier protein + Stearoyl-CoA (n-C18:0CoA)  (cytosol)
   Genes: WU5_RS05055

12. tetradecanoyl-ACP[acyl-carrier-protein] transferase (TDCOATA), EC 2.3.1.180
   CoA + Myristoyl-ACP (n-C14:0ACP) ⇌ acyl carrier protein + Tetradecanoyl-CoA (n-C14:0CoA)  (cytosol)
   Genes: WU5_RS05055

13. myristoyl-1-acylglycerol-3-phosphate O-acyltransferase (ACOAAGPAT140), EC 2.3.1.51
   1-tetradecanoyl-sn-glycerol 3-phosphate + Tetradecanoyl-CoA (n-C14:0CoA) → CoA + 1,2-ditetradecanoyl-sn-glycerol 3-phosphate  (cytosol)
   Genes: WU5_RS17700

14. CDP-diacylglycerol synthetase (n-C14:0) (DASYN140), EC 2.7.7.41
   CTP + H+ + 1,2-ditetradecanoyl-sn-glycerol 3-phosphate → CDP-1,2-ditetradecanoylglycerol + Diphosphate  (cytosol)
   Genes: WU5_RS16940

15. Phosphatidylglycerol synthase (n-C14:0) (PGSA140), EC 2.7.8.5
   CDP-1,2-ditetradecanoylglycerol + Glycerol 3-phosphate → CMP + H+ + Phosphatidylglycerophosphate (ditetradecanoyl, n-C14:0)  (cytosol)
   Genes: WU5_RS06580

16. stearoyl-1-acylglycerol-3-phosphate O-acyltransferase (ACOAAGPAT180), EC 2.3.1.51
   1-octadecanoyl-sn-glycerol 3-phosphate + Stearoyl-CoA (n-C18:0CoA) → CoA + 1,2-dioctadecanoyl-sn-glycerol 3-phosphate  (cytosol)
   Genes: WU5_RS17700

17. CDP-diacylglycerol synthetase (n-C18:0) (DASYN180), EC 2.7.7.41
   CTP + H+ + 1,2-dioctadecanoyl-sn-glycerol 3-phosphate → CDP-1,2-dioctadecanoylglycerol + Diphosphate  (cytosol)
   Genes: WU5_RS16940

18. Phosphatidylglycerol synthase (n-C18:0) (PGSA180), EC 2.7.8.5
   CDP-1,2-dioctadecanoylglycerol + Glycerol 3-phosphate → CMP + H+ + Phosphatidylglycerophosphate (dioctadecanoyl, n-C18:0)  (cytosol)
   Genes: WU5_RS06580

19. phosphatidylglycerol phosphate phosphatase (n-C18:0) (PGPP180), EC 3.1.3.27
   H2O + Phosphatidylglycerophosphate (dioctadecanoyl, n-C18:0) → Phosphatidylglycerol (dioctadecanoyl, n-C18:0) + phosphate  (cytosol)

20. stearoyl-cardiolipin synthase (CLPNS180), EC 2.7.8.-
   2 Phosphatidylglycerol (dioctadecanoyl, n-C18:0) ⇌ cardiolipin (tetraoctadecanoyl, n-C18:0) + Glycerol  (cytosol)
   Genes: WU5_RS13730 or WU5_RS08910

21. myristoyl-cardiolipin synthase (CLPNS140), EC 2.7.8.-
   2 Phosphatidylglycerol (ditetradecanoyl, n-C14:0) ⇌ cardiolipin (tetratetradecanoyl, n-C14:0) + Glycerol  (cytosol)
   Genes: WU5_RS13730 or WU5_RS08910

22. palmitoyl-cardiolipin synthase (CLPNS160), EC 2.7.8.-
   2 Phosphatidylglycerol (dihexadecanoyl, n-C16:0) ⇌ cardiolipin (tetrahexadecanoyl, n-C16:0) + Glycerol  (cytosol)
   Genes: WU5_RS08910 or WU5_RS13730

23. anteisopentadecanoyl-cardiolipin synthase (CLPNSAI15), EC 2.7.8.-
   2 Phosphatidylglycerol (12-methyl-tetradecanoyl, anteiso-C15) ⇌ cardiolipin (12-methyl-tetradecanoyl, anteiso-C15) + Glycerol  (cytosol)
   Genes: WU5_RS08910 or WU5_RS13730

24. anteisoheptadecanoyl-cardiolipin synthase (CLPNSAI17), EC 2.7.8.-
   2 Phosphatidylglycerol (14-methyl-hexadecanoyl, anteiso-C17) ⇌ cardiolipin (14-methyl-hexadecanoyl, anteiso-C17) + Glycerol  (cytosol)
   Genes: WU5_RS13730 or WU5_RS08910

25. isotetradecanoyl-cardiolipin synthase (CLPNSI14), EC 2.7.8.-
   2 Phosphatidylglycerol (12-methyltridecanoyl, iso-C14) ⇌ cardiolipin (12-methyl-tridecanoyl, iso-C14) + Glycerol  (cytosol)
   Genes: WU5_RS08910 or WU5_RS13730

26. isopentadecanoyl-cardiolipin synthase (CLPNSI15), EC 2.7.8.-
   2 Phosphatidylglycerol (13-methyltetradecanoyl, iso-C15) ⇌ cardiolipin (13-methyl-tetradecanoyl, iso-C15) + Glycerol  (cytosol)
   Genes: WU5_RS08910 or WU5_RS13730

27. isohexadecanoyl-cardiolipin synthase (CLPNSI16), EC 2.7.8.-
   2 Phosphatidylglycerol (14-methylpentadecanoyl, iso-C16) ⇌ cardiolipin (14-methyl-pentadecanoyl, iso-C16) + Glycerol  (cytosol)
   Genes: WU5_RS13730 or WU5_RS08910

28. isoheptadecanoyl-cardiolipin synthase (CLPNSI17), EC 2.7.8.-
   2 Phosphatidylglycerol (15-methyl-hexadecanoyl, iso-C17) ⇌ cardiolipin (15-methyl-hexadecanoyl, iso-C17) + Glycerol  (cytosol)
   Genes: WU5_RS08910 or WU5_RS13730

29. Glycerol dehydrogenase (GLYCDx), EC 1.1.1.6
   Glycerol + NAD+ → glycerone + H+ + NADH  (cytosol)
   Genes: WU5_RS06555 or WU5_RS10175 or WU5_RS12850

30. Glycerol Kinase (GLYK), EC 2.7.1.30
   ATP + Glycerol → ADP + Glycerol 3-phosphate + H+  (cytosol)
   Genes: WU5_RS15055

31. glycerol-3-phosphate acyltransferase (C12:0) (G3PAT120), EC 2.3.1.15
   Dodecanoyl-ACP (n-C12:0ACP) + Glycerol 3-phosphate → 1-acyl-sn-glycerol 3-phosphate(2-) + acyl carrier protein  (cytosol)
   Genes: WU5_RS06395 and unknown gene

32. 1-tetradecanoyl-sn-glycerol 3-phosphate O-acyltransferase (n-C12:0) (AGPAT120), EC 2.3.1.51
   1-acyl-sn-glycerol 3-phosphate(2-) + Dodecanoyl-ACP (n-C12:0ACP) → acyl carrier protein + 1,2-didodecanoyl-sn-glycerol 3-phosphate  (cytosol)
   Genes: WU5_RS17700

33. CDP-diacylglycerol synthetase (n-C12:0) (DASYN120), EC 2.7.7.41
   CTP + H+ + 1,2-didodecanoyl-sn-glycerol 3-phosphate → CDP-1,2-didodecanoylglycerol + Diphosphate  (cytosol)
   Genes: WU5_RS16940

34. Phosphatidylglycerol synthase (n-C12:0) (PGSA120), EC 2.7.8.5
   CDP-1,2-didodecanoylglycerol + Glycerol 3-phosphate → CMP + H+ + Phosphatidylglycerophosphate (didodecanoyl, n-C12:0)  (cytosol)
   Genes: WU5_RS06580

35. Lysophospholipase L1 (2-acylglycerophosphotidate, n-C12:0) (LPLIPAL1A120), EC 3.1.1.5
   1-acyl-sn-glycerol 3-phosphate(2-) + H2O → laurate + Glycerol 3-phosphate + H+  (cytosol)
   Genes: WU5_RS04285

36. glycerol-3-phosphate acyltransferase (C14:0) (G3PAT140), EC 2.3.1.15
   Glycerol 3-phosphate + Myristoyl-ACP (n-C14:0ACP) → 1-tetradecanoyl-sn-glycerol 3-phosphate + acyl carrier protein  (cytosol)
   Genes: WU5_RS06395 and unknown gene

37. 1-tetradecanoyl-sn-glycerol 3-phosphate O-acyltransferase (n-C14:0) (AGPAT140), EC 2.3.1.51
   1-tetradecanoyl-sn-glycerol 3-phosphate + Myristoyl-ACP (n-C14:0ACP) → acyl carrier protein + 1,2-ditetradecanoyl-sn-glycerol 3-phosphate  (cytosol)
   Genes: WU5_RS17700

38. Lysophospholipase L1 (2-acylglycerophosphotidate, n-C14:0) (LPLIPAL1A140), EC 3.1.1.5
   1-tetradecanoyl-sn-glycerol 3-phosphate + H2O → Glycerol 3-phosphate + H+ + tetradecanoate (n-C14:0)  (cytosol)
   Genes: WU5_RS04285

39. glycerol-3-phosphate acyltransferase (C14:1) (G3PAT141), EC 2.3.1.15
   Glycerol 3-phosphate + cis-tetradec-7-enoyl-[acyl-carrier protein] (n-C14:1) → 1-tetradec-7-enoyl-sn-glycerol 3-phosphate + acyl carrier protein  (cytosol)
   Genes: WU5_RS06395 and unknown gene

40. 1-tetradec-7-enoyl-sn-glycerol 3-phosphate O-acyltransferase (n-C14:1) (AGPAT141), EC 2.3.1.51
   1-tetradec-7-enoyl-sn-glycerol 3-phosphate + cis-tetradec-7-enoyl-[acyl-carrier protein] (n-C14:1) → acyl carrier protein + 1,2-ditetradec-7-enoyl-sn-glycerol 3-phosphate  (cytosol)
   Genes: WU5_RS17700

41. CDP-diacylglycerol synthetase (n-C14:1) (DASYN141), EC 2.7.7.41
   CTP + H+ + 1,2-ditetradec-7-enoyl-sn-glycerol 3-phosphate → CDP-1,2-ditetradec-7-enoylglycerol + Diphosphate  (cytosol)
   Genes: WU5_RS16940

42. Phosphatidylglycerol synthase (n-C14:1) (PGSA141), EC 2.7.8.5
   CDP-1,2-ditetradec-7-enoylglycerol + Glycerol 3-phosphate → CMP + H+ + Phosphatidylglycerophosphate (ditetradec-7-enoyl, n-C14:1)  (cytosol)
   Genes: WU5_RS06580

43. Lysophospholipase L1 (2-acylglycerophosphotidate, n-C14:1) (LPLIPAL1A141), EC 3.1.1.5
   1-tetradec-7-enoyl-sn-glycerol 3-phosphate + H2O → Glycerol 3-phosphate + H+ + tetradecenoate (n-C14:1)  (cytosol)
   Genes: WU5_RS04285

44. glycerol-3-phosphate acyltransferase (C16:0) (G3PAT160), EC 2.3.1.15
   Glycerol 3-phosphate + Palmitoyl-ACP (n-C16:0ACP) → 1-hexadecanoyl-sn-glycerol 3-phosphate + acyl carrier protein  (cytosol)
   Genes: WU5_RS06395 and unknown gene

45. palmitoyl-1-acylglycerol-3-phosphate O-acyltransferase (ACOAAGPAT160), EC 2.3.1.51
   1-hexadecanoyl-sn-glycerol 3-phosphate + Palmitoyl-CoA (n-C16:0CoA) → CoA + 1,2-dihexadecanoyl-sn-glycerol 3-phosphate  (cytosol)
   Genes: WU5_RS17700

46. CDP-diacylglycerol synthetase (n-C16:0) (DASYN160), EC 2.7.7.41
   CTP + H+ + 1,2-dihexadecanoyl-sn-glycerol 3-phosphate → CDP-1,2-dihexadecanoylglycerol + Diphosphate  (cytosol)
   Genes: WU5_RS16940

47. Phosphatidylglycerol synthase (n-C16:0) (PGSA160), EC 2.7.8.5
   CDP-1,2-dihexadecanoylglycerol + Glycerol 3-phosphate → CMP + H+ + Phosphatidylglycerophosphate (dihexadecanoyl, n-C16:0)  (cytosol)
   Genes: WU5_RS06580

48. 1-hexadecanoyl-sn-glycerol 3-phosphate O-acyltransferase (n-C16:0) (AGPAT160), EC 2.3.1.51
   1-hexadecanoyl-sn-glycerol 3-phosphate + Palmitoyl-ACP (n-C16:0ACP) → acyl carrier protein + 1,2-dihexadecanoyl-sn-glycerol 3-phosphate  (cytosol)
   Genes: WU5_RS17700

49. Lysophospholipase L1 (2-acylglycerophosphotidate, n-C16:0) (LPLIPAL1A160), EC 3.1.1.5
   1-hexadecanoyl-sn-glycerol 3-phosphate + H2O → Glycerol 3-phosphate + H+ + Hexadecanoate (n-C16:0)  (cytosol)
   Genes: WU5_RS04285

50. glycerol-3-phosphate acyltransferase (C16:1) (G3PAT161), EC 2.3.1.15
   Glycerol 3-phosphate + cis-hexadec-9-enoyl-[acyl-carrier protein] (n-C16:1) → 1-hexadec-9-enoyl-sn-glycerol 3-phosphate + acyl carrier protein  (cytosol)
   Genes: unknown gene and WU5_RS06395

51. 1-hexadec-7-enoyl-sn-glycerol 3-phosphate O-acyltransferase (n-C16:1) (AGPAT161), EC 2.3.1.51
   1-hexadec-9-enoyl-sn-glycerol 3-phosphate + cis-hexadec-9-enoyl-[acyl-carrier protein] (n-C16:1) → acyl carrier protein + 1,2-dihexadec-9-enoyl-sn-glycerol 3-phosphate  (cytosol)
   Genes: WU5_RS17700

52. CDP-diacylglycerol synthetase (n-C16:1) (DASYN161), EC 2.7.7.41
   CTP + H+ + 1,2-dihexadec-9-enoyl-sn-glycerol 3-phosphate → CDP-1,2-dihexadec-9-enoylglycerol + Diphosphate  (cytosol)
   Genes: WU5_RS16940

53. Phosphatidylglycerol synthase (n-C16:1) (PGSA161), EC 2.7.8.5
   CDP-1,2-dihexadec-9-enoylglycerol + Glycerol 3-phosphate → CMP + H+ + Phosphatidylglycerophosphate (dihexadec-9-enoyl, n-C16:1)  (cytosol)
   Genes: WU5_RS06580

54. Lysophospholipase L1 (2-acylglycerophosphotidate, n-C16:1) (LPLIPAL1A161), EC 3.1.1.5
   1-hexadec-9-enoyl-sn-glycerol 3-phosphate + H2O → Glycerol 3-phosphate + H+ + Hexadecenoate (n-C16:1)  (cytosol)
   Genes: WU5_RS04285

55. glycerol-3-phosphate acyltransferase (C18:0) (G3PAT180), EC 2.3.1.15
   Glycerol 3-phosphate + Octadecanoyl-ACP (n-C18:0ACP) → 1-octadecanoyl-sn-glycerol 3-phosphate + acyl carrier protein  (cytosol)
   Genes: unknown gene and WU5_RS06395

56. 1-octadecanoyl-sn-glycerol 3-phosphate O-acyltransferase (n-C18:0) (AGPAT180), EC 2.3.1.51
   1-octadecanoyl-sn-glycerol 3-phosphate + Octadecanoyl-ACP (n-C18:0ACP) → acyl carrier protein + 1,2-dioctadecanoyl-sn-glycerol 3-phosphate  (cytosol)
   Genes: WU5_RS17700

57. Phosphatidate phosphatase (n-C18:0) (PAPA180), EC 3.1.3.4
   H2O + 1,2-dioctadecanoyl-sn-glycerol 3-phosphate → 1,2-Diacyl-sn-glycerol (dioctadecanoyl, n-C18:0) + phosphate  (cytosol)

58. diacylglycerol kinase (n-C18:0) (DAGK180), EC 2.7.1.107
   1,2-Diacyl-sn-glycerol (dioctadecanoyl, n-C18:0) + ATP → ADP + H+ + 1,2-dioctadecanoyl-sn-glycerol 3-phosphate  (cytosol)
   Genes: WU5_RS16590

59. Lysophospholipase L1 (2-acylglycerophosphotidate, n-C18:0) (LPLIPAL1A180), EC 3.1.1.5
   1-octadecanoyl-sn-glycerol 3-phosphate + H2O → Glycerol 3-phosphate + H+ + octadecanoate (n-C18:0)  (cytosol)
   Genes: WU5_RS04285

60. glycerol-3-phosphate acyltransferase (C18:1) (G3PAT181), EC 2.3.1.15
   Glycerol 3-phosphate + cis-octadec-11-enoyl-[acyl-carrier protein] (n-C18:1) → 1-octadec-11-enoyl-sn-glycerol 3-phosphate + acyl carrier protein  (cytosol)
   Genes: WU5_RS06395 and unknown gene

61. 1-octadec-7-enoyl-sn-glycerol 3-phosphate O-acyltransferase (n-C18:1) (AGPAT181), EC 2.3.1.51
   1-octadec-11-enoyl-sn-glycerol 3-phosphate + cis-octadec-11-enoyl-[acyl-carrier protein] (n-C18:1) → acyl carrier protein + 1,2-dioctadec-11-enoyl-sn-glycerol 3-phosphate  (cytosol)
   Genes: WU5_RS17700

62. CDP-diacylglycerol synthetase (n-C18:1) (DASYN181), EC 2.7.7.41
   CTP + H+ + 1,2-dioctadec-11-enoyl-sn-glycerol 3-phosphate → CDP-1,2-dioctadec-11-enoylglycerol + Diphosphate  (cytosol)
   Genes: WU5_RS16940

63. Phosphatidylglycerol synthase (n-C18:1) (PGSA181), EC 2.7.8.5
   CDP-1,2-dioctadec-11-enoylglycerol + Glycerol 3-phosphate → CMP + H+ + Phosphatidylglycerophosphate (dioctadec-11-enoyl, n-C18:1)  (cytosol)
   Genes: WU5_RS06580

64. Lysophospholipase L1 (2-acylglycerophosphotidate, n-C18:1) (LPLIPAL1A181), EC 3.1.1.5
   1-octadec-11-enoyl-sn-glycerol 3-phosphate + H2O → Glycerol 3-phosphate + H+ + octadecenoate (n-C18:1)  (cytosol)
   Genes: WU5_RS04285

65. anteisopentadecanoyl-glycerol-3-phosphate O-acyltransferase (G3PATAI15), EC 2.3.1.15
   fa4coa,Anteiso-C15:0 CoA Anteisopentadecanoyl-CoA + Glycerol 3-phosphate + H+ → 1-anteisopentadecanoyl-sn-glycerol 3-phosphate (12-methyl-tetradecanoyl, anteiso-C15) + CoA  (cytosol)
   Genes: unknown gene and WU5_RS06395

66. anteisopentadecanoyl-1-acylglycerol-3-phosphate O-acyltransferase (ACOAAGPATAI15), EC 2.3.1.51
   1-anteisopentadecanoyl-sn-glycerol 3-phosphate (12-methyl-tetradecanoyl, anteiso-C15) + fa4coa,Anteiso-C15:0 CoA Anteisopentadecanoyl-CoA → CoA + H+ + 1,2-dianteisopentadecanoyl-sn-glycerol 3-phosphate (12-methyl-tetradecanoyl, anteiso-C15)  (cytosol)
   Genes: WU5_RS17700

67. anteisopentadecanoyl-phosphatidate cytidylyltransferase (DASYNAI15), EC 2.7.7.41
   CTP + H+ + 1,2-dianteisopentadecanoyl-sn-glycerol 3-phosphate (12-methyl-tetradecanoyl, anteiso-C15) → CDP-1,2-dianteisopentadecanoylglycerol (12-methyl-tetradecanoyl, anteiso-C15) + Diphosphate  (cytosol)
   Genes: WU5_RS16940

68. anteisopentadecanoyl-CDPdiacylglycerolsn-glycerol-3-phosphate 3-phosphatidyltransferase (PGSAAI15), EC 2.7.8.5
   CDP-1,2-dianteisopentadecanoylglycerol (12-methyl-tetradecanoyl, anteiso-C15) + Glycerol 3-phosphate → CMP + H+ + Phosphatidylglycerophosphate (12-methyl-tetradecanoyl, anteiso-C15)  (cytosol)
   Genes: WU5_RS06580

69. anteisoheptadecanoyl-glycerol-3-phosphate O-acyltransferase (G3PATAI17), EC 2.3.1.15
   fa12coa,Anteiso-C17:0 CoA Anteisoheptadecanoyl-CoA + Glycerol 3-phosphate → 1-anteisoheptadecanoyl-sn-glycerol 3-phosphate (14-methyl-hexadecanoyl, anteiso-C17) + CoA  (cytosol)
   Genes: WU5_RS06395 and unknown gene

70. anteisoheptadecanoyl-1-acylglycerol-3-phosphate O-acyltransferase (ACOAAGPATAI17), EC 2.3.1.51
   1-anteisoheptadecanoyl-sn-glycerol 3-phosphate (14-methyl-hexadecanoyl, anteiso-C17) + fa12coa,Anteiso-C17:0 CoA Anteisoheptadecanoyl-CoA → CoA + 1,2-dianteisoheptadecanoyl-sn-glycerol 3-phosphate (14-methyl-hexadecanoyl, anteiso-C17)  (cytosol)
   Genes: WU5_RS17700

71. anteisoheptadecanoyl-phosphatidate cytidylyltransferase (DASYNAI17), EC 2.7.7.41
   CTP + H+ + 1,2-dianteisoheptadecanoyl-sn-glycerol 3-phosphate (14-methyl-hexadecanoyl, anteiso-C17) → CDP-1,2-dianteisoheptadecanoylglycerol (14-methyl-hexadecanoyl, anteiso-C17) + Diphosphate  (cytosol)
   Genes: WU5_RS16940

72. anteisoheptadecanoyl-CDPdiacylglycerolsn-glycerol-3-phosphate 3-phosphatidyltransferase (PGSAAI17), EC 2.7.8.5
   CDP-1,2-dianteisoheptadecanoylglycerol (14-methyl-hexadecanoyl, anteiso-C17) + Glycerol 3-phosphate → CMP + H+ + Phosphatidylglycerophosphate (14-methyl-hexadecanoyl, anteiso-C17)  (cytosol)
   Genes: WU5_RS06580

73. anteisoheptadecanoyl-Phosphatidylglycerophosphate phosphohydrolase (PGPPAI17), EC 3.1.3.27
   H2O + Phosphatidylglycerophosphate (14-methyl-hexadecanoyl, anteiso-C17) → Phosphatidylglycerol (14-methyl-hexadecanoyl, anteiso-C17) + phosphate  (cytosol)

74. anteisoheptadecanoyl-CDPdiacylglycerol-serine O-phosphatidyltransferase (PSSAAI17), EC 2.7.8.8
   CDP-1,2-dianteisoheptadecanoylglycerol (14-methyl-hexadecanoyl, anteiso-C17) + L-serine → CMP + H+ + Phosphatidylserine (14-methyl-hexadecanoyl, anteiso-C17)  (cytosol)

75. anteisoheptadecanoyl-phosphatidylserine decarboxylase (PSDAI17), EC 4.1.1.65
   H+ + Phosphatidylserine (14-methyl-hexadecanoyl, anteiso-C17) → CO2 + Phosphatidylethanolamine (14-methyl-hexadecanoyl, anteiso-C17)  (cytosol)

76. anteisoheptadecanoyl-phosphatidic acid phosphatase (PAAI17P), EC 3.1.3.4
   H2O + 1,2-dianteisoheptadecanoyl-sn-glycerol 3-phosphate (14-methyl-hexadecanoyl, anteiso-C17) → 1,2-Dianteisoheptadecanoyl-sn-glycerol + phosphate  (cytosol)

77. anteisoheptadecanoyl-UDP-glucosyltransferase (monoglucosyl) (AIHDUDPMG)
   1,2-Dianteisoheptadecanoyl-sn-glycerol + UDPglucose ⇌ H+ + Monoglucosyl-1,2 dianteisoheptadecanoylglycerol + UDP  (cytosol)

78. anteisoheptadecanoyl-UDP-glucosyltransferase (diglucosyl) (AIHDUPDG)
   Monoglucosyl-1,2 dianteisoheptadecanoylglycerol + UDPglucose ⇌ Diglucosyl-1,2 dianteisoheptadecanoylglycerol + H+ + UDP  (cytosol)

79. anteisoheptadecanoyl-Diacylglycerol kinase (IAHDGK), EC 2.7.1.107
   1,2-Dianteisoheptadecanoyl-sn-glycerol + ATP → ADP + H+ + 1,2-dianteisoheptadecanoyl-sn-glycerol 3-phosphate (14-methyl-hexadecanoyl, anteiso-C17)  (cytosol)
   Genes: WU5_RS16590

80. isotetradecanoyl-glycerol-3-phosphate O-acyltransferase (G3PATI14), EC 2.3.1.15
   Glycerol 3-phosphate + H+ + fa1coa,Iso-C14:0 CoA Isotetradecanoyl-CoA → 1-isotetradecanoyl-sn-glycerol 3-phosphate (12-methyl-tridecanoyl, iso-C14) + CoA  (cytosol)
   Genes: WU5_RS06395 and unknown gene

81. isotetradecanoyl-1-acylglycerol-3-phosphate O-acyltransferase (ACOAAGPATI14), EC 2.3.1.51
   1-isotetradecanoyl-sn-glycerol 3-phosphate (12-methyl-tridecanoyl, iso-C14) + fa1coa,Iso-C14:0 CoA Isotetradecanoyl-CoA → CoA + H+ + 1,2-diisotetradecanoyl-sn-glycerol 3-phosphate (12-methyl-tridecanoyl, iso-C14)  (cytosol)
   Genes: WU5_RS17700

82. isotetradecanoyl-phosphatidate cytidylyltransferase (DASYNI14), EC 2.7.7.41
   CTP + H+ + 1,2-diisotetradecanoyl-sn-glycerol 3-phosphate (12-methyl-tridecanoyl, iso-C14) → CDP-1,2-diisotetradecanoylglycerol (12-methyl-tridecanoyl, iso-C14) + Diphosphate  (cytosol)
   Genes: WU5_RS16940

83. isotetradecanoyl-CDPdiacylglycerolsn-glycerol-3-phosphate 3-phosphatidyltransferase (PGSAI14), EC 2.7.8.5
   CDP-1,2-diisotetradecanoylglycerol (12-methyl-tridecanoyl, iso-C14) + Glycerol 3-phosphate → CMP + H+ + Phosphatidylglycerophosphate (12-methyltridecanoyl, iso-C14)  (cytosol)
   Genes: WU5_RS06580

84. isopentadecanoyl-glycerol-3-phosphate O-acyltransferase (G3PATI15), EC 2.3.1.15
   Glycerol 3-phosphate + H+ + fa3coa,Iso-C15:0 CoA Isopentadecanoyl-CoA → 1-isopentadecanoyl-sn-glycerol 3-phosphate (13-methyl-tetradecanoyl, iso-C15) + CoA  (cytosol)
   Genes: WU5_RS06395 and unknown gene

85. isopentadecanoyl-1-acylglycerol-3-phosphate O-acyltransferase (ACOAAGPATI15), EC 2.3.1.51
   1-isopentadecanoyl-sn-glycerol 3-phosphate (13-methyl-tetradecanoyl, iso-C15) + fa3coa,Iso-C15:0 CoA Isopentadecanoyl-CoA → CoA + H+ + 1,2-diisopentadecanoyl-sn-glycerol 3-phosphate (13-methyl-tetradecanoyl, iso-C15)  (cytosol)
   Genes: WU5_RS17700

86. isopentadecanoyl-phosphatidate cytidylyltransferase (DASYNI15), EC 2.7.7.41
   CTP + H+ + 1,2-diisopentadecanoyl-sn-glycerol 3-phosphate (13-methyl-tetradecanoyl, iso-C15) → CDP-1,2-diisopentadecanoylglycerol (13-methyl-tetradecanoyl, iso-C15) + Diphosphate  (cytosol)
   Genes: WU5_RS16940

87. isopentadecanoyl-CDPdiacylglycerolsn-glycerol-3-phosphate 3-phosphatidyltransferase (PGSAI15), EC 2.7.8.5
   CDP-1,2-diisopentadecanoylglycerol (13-methyl-tetradecanoyl, iso-C15) + Glycerol 3-phosphate → CMP + H+ + Phosphatidylglycerophosphate (13-methyltetradecanoyl, iso-C15)  (cytosol)
   Genes: WU5_RS06580

88. isohexadecanoyl-glycerol-3-phosphate O-acyltransferase (G3PATI16), EC 2.3.1.15
   Glycerol 3-phosphate + H+ + fa6coa,Iso-C16:0 CoA Isohexadecanoyl-CoA → 1-isohexadecanoyl-sn-glycerol 3-phosphate (14-methyl-pentadecanoyl, iso-C16) + CoA  (cytosol)
   Genes: WU5_RS06395 and unknown gene

89. isohexadecanoyl-1-acylglycerol-3-phosphate O-acyltransferase (ACOAAGPATI16), EC 2.3.1.51
   1-isohexadecanoyl-sn-glycerol 3-phosphate (14-methyl-pentadecanoyl, iso-C16) + fa6coa,Iso-C16:0 CoA Isohexadecanoyl-CoA → CoA + H+ + 1,2-diisohexadecanoyl-sn-glycerol 3-phosphate (14-methyl-pentadecanoyl, iso-C16)  (cytosol)
   Genes: WU5_RS17700

90. isohexadecanoyl-phosphatidate cytidylyltransferase (DASYNI16), EC 2.7.7.41
   CTP + H+ + 1,2-diisohexadecanoyl-sn-glycerol 3-phosphate (14-methyl-pentadecanoyl, iso-C16) → CDP-1,2-diisohexadecanoylglycerol (14-methyl-pentadecanoyl, iso-C16) + Diphosphate  (cytosol)
   Genes: WU5_RS16940

91. isohexadecanoyl-CDPdiacylglycerolsn-glycerol-3-phosphate 3-phosphatidyltransferase (PGSAI16), EC 2.7.8.5
   CDP-1,2-diisohexadecanoylglycerol (14-methyl-pentadecanoyl, iso-C16) + Glycerol 3-phosphate → CMP + H+ + Phosphatidylglycerophosphate (14-methylpentadecanoyl, iso-C16)  (cytosol)
   Genes: WU5_RS06580

92. isoheptadecanoyl-glycerol-3-phosphate O-acyltransferase (G3PATI17), EC 2.3.1.15
   Glycerol 3-phosphate + fa11coa, Iso-C17:0 CoA Isoheptadecanoyl-CoA → 1-isoheptadecanoyl-sn-glycerol 3-phosphate (15-methyl-hexadecanoyl, iso-C17) + CoA  (cytosol)
   Genes: unknown gene and WU5_RS06395

93. isoheptadecanoyl-1-acylglycerol-3-phosphate O-acyltransferase (ACOAAGPATI17), EC 2.3.1.51
   1-isoheptadecanoyl-sn-glycerol 3-phosphate (15-methyl-hexadecanoyl, iso-C17) + fa11coa, Iso-C17:0 CoA Isoheptadecanoyl-CoA → CoA + 1,2-diisoheptadecanoyl-sn-glycerol 3-phosphate (15-methyl-hexadecanoyl, iso-C17)  (cytosol)
   Genes: WU5_RS17700

94. isoheptadecanoyl-phosphatidate cytidylyltransferase (DASYNI17), EC 2.7.7.41
   CTP + H+ + 1,2-diisoheptadecanoyl-sn-glycerol 3-phosphate (15-methyl-hexadecanoyl, iso-C17) → CDP-1,2-diisoheptadecanoylglycerol (15-methyl-hexadecanoyl, iso-C17) + Diphosphate  (cytosol)
   Genes: WU5_RS16940

95. isoheptadecanoyl-CDPdiacylglycerolsn-glycerol-3-phosphate 3-phosphatidyltransferase (PGSAI17), EC 2.7.8.5
   CDP-1,2-diisoheptadecanoylglycerol (15-methyl-hexadecanoyl, iso-C17) + Glycerol 3-phosphate → CMP + H+ + Phosphatidylglycerophosphate (15-methyl-hexadecanoyl, iso-C17)  (cytosol)
   Genes: WU5_RS06580

96. isoheptadecanoyl-Phosphatidylglycerophosphate phosphohydrolase (PGPPI17), EC 3.1.3.27
   H2O + Phosphatidylglycerophosphate (15-methyl-hexadecanoyl, iso-C17) → Phosphatidylglycerol (15-methyl-hexadecanoyl, iso-C17) + phosphate  (cytosol)

97. isoheptadecanoyl-CDPdiacylglycerol-serine O-phosphatidyltransferase (PSSAI17), EC 2.7.8.8
   CDP-1,2-diisoheptadecanoylglycerol (15-methyl-hexadecanoyl, iso-C17) + L-serine → CMP + H+ + Phosphatidylserine (15-methyl-hexadecanoyl, iso-C17)  (cytosol)

98. isoheptadecanoyl-phosphatidylserine decarboxylase (PSDI17), EC 4.1.1.65
   H+ + Phosphatidylserine (15-methyl-hexadecanoyl, iso-C17) → CO2 + Phosphatidylethanolamine (15-methyl-hexadecanoyl, iso-C17)  (cytosol)

99. isoheptadecanoyl-phosphatidic acid phosphatase (PAI17P), EC 3.1.3.4
   H2O + 1,2-diisoheptadecanoyl-sn-glycerol 3-phosphate (15-methyl-hexadecanoyl, iso-C17) → 1,2-Diisoheptadecanoyl-sn-glycerol + phosphate  (cytosol)

100. isoheptadecanoyl-Diacylglycerol kinase (IHDGK), EC 2.7.1.107
   1,2-Diisoheptadecanoyl-sn-glycerol + ATP → ADP + H+ + 1,2-diisoheptadecanoyl-sn-glycerol 3-phosphate (15-methyl-hexadecanoyl, iso-C17)  (cytosol)
   Genes: WU5_RS16590

101. glycerol-3-phosphate cytidylyltransferase (G3PCT), EC 2.7.7.39
   CTP + Glycerol 3-phosphate + H+ → CDPglycerol + Diphosphate  (cytosol)
   Genes: WU5_RS15930

102. Glycerol-3-Phosphate Dehydrogenase (NAD) (G3PD1), EC 1.1.1.94
   Glycerol 3-phosphate + NAD+ ⇌ Dihydroxyacetone phosphate + H+ + NADH  (cytosol)
   Genes: WU5_RS14410

103. Alkaline Phosphatase (ALKP), EC 3.1.3.1
   Dihydroxyacetone phosphate + H2O → glycerone + phosphate  (cytosol)
   Genes: WU5_RS05755

104. glycerol-3-phosphate dehydrogenase (NADP) (G3PD2), EC 1.1.1.94
   Glycerol 3-phosphate + NADP+ → Dihydroxyacetone phosphate + H+ + NADPH  (cytosol)
   Genes: WU5_RS14410

105. glycerol 3 phosphate oxidase (G3PO), EC 1.1.3.21
   Glycerol 3-phosphate + O2 → Dihydroxyacetone phosphate + Hydrogen peroxide  (cytosol)
   Genes: WU5_RS15050

106. Phosphatidylserine syntase (n-C18:0) (PSSA180), EC 2.7.8.8
   CDP-1,2-dioctadecanoylglycerol + L-serine → CMP + H+ + phosphatidylserine (dioctadecanoyl, n-C18:0)  (cytosol)

107. Phosphatidylserine decarboxylase (n-C18:0) (PSD180), EC 4.1.1.65
   H+ + phosphatidylserine (dioctadecanoyl, n-C18:0) → CO2 + phosphatidylethanolamine (dioctadecanoyl, n-C18:0)  (cytosol)

108. diacylglycerol kinase (n-C12:0) (DAGK120), EC 2.7.1.107
   1,2-Diacyl-sn-glycerol (didodecanoyl, n-C12:0) + ATP → ADP + H+ + 1,2-didodecanoyl-sn-glycerol 3-phosphate  (cytosol)
   Genes: WU5_RS16590

109. diacylglycerol kinase (n-C14:0) (DAGK140), EC 2.7.1.107
   1,2-Diacyl-sn-glycerol (ditetradecanoyl, n-C14:0) + ATP → ADP + H+ + 1,2-ditetradecanoyl-sn-glycerol 3-phosphate  (cytosol)
   Genes: WU5_RS16590

110. diacylglycerol kinase (n-C14:1) (DAGK141), EC 2.7.1.107
   1,2-Diacyl-sn-glycerol (ditetradec-7-enoyl, n-C14:1) + ATP → ADP + H+ + 1,2-ditetradec-7-enoyl-sn-glycerol 3-phosphate  (cytosol)
   Genes: WU5_RS16590

111. diacylglycerol kinase (n-C16:0) (DAGK160), EC 2.7.1.107
   1,2-Diacyl-sn-glycerol (dihexadecanoyl, n-C16:0) + ATP → ADP + H+ + 1,2-dihexadecanoyl-sn-glycerol 3-phosphate  (cytosol)
   Genes: WU5_RS16590

112. diacylglycerol kinase (n-C16:1) (DAGK161), EC 2.7.1.107
   1,2-Diacyl-sn-glycerol (dihexadec-9-enoyl, n-C16:1) + ATP → ADP + H+ + 1,2-dihexadec-9-enoyl-sn-glycerol 3-phosphate  (cytosol)
   Genes: WU5_RS16590

113. diacylglycerol kinase (n-C18:1) (DAGK181), EC 2.7.1.107
   1,2-Diacyl-sn-glycerol (dioctadec-11-enoyl, n-C18:1) + ATP → ADP + H+ + 1,2-dioctadec-11-enoyl-sn-glycerol 3-phosphate  (cytosol)
   Genes: WU5_RS16590

114. Glycerophosphodiester Phosphodiesterase (Glycerophosphocholine) (GPDDA1), EC 3.1.4.2, 3.1.4.46
   sn-Glycero-3-phosphocholine + H2O → Choline + Glycerol 3-phosphate + H+  (cytosol)
   Genes: WU5_RS15900 or WU5_RS09630 or WU5_RS18495 or WU5_RS18240 or WU5_RS14945

115. anteisopentadecanoyl-Diacylglycerol kinase (IAPDGK), EC 2.7.1.107
   1,2-Dianteisopentadecanoyl-sn-glycerol + ATP → ADP + H+ + 1,2-dianteisopentadecanoyl-sn-glycerol 3-phosphate (12-methyl-tetradecanoyl, anteiso-C15)  (cytosol)
   Genes: WU5_RS16590

116. isohexadecanoyl-Diacylglycerol kinase (IHXDGK), EC 2.7.1.107
   1,2-Diisohexadecanoyl-sn-glycerol + ATP → ADP + H+ + 1,2-diisohexadecanoyl-sn-glycerol 3-phosphate (14-methyl-pentadecanoyl, iso-C16)  (cytosol)
   Genes: WU5_RS16590

117. isopentadecanoyl-Diacylglycerol kinase (IPDGK), EC 2.7.1.107
   1,2-Diisopentadecanoyl-sn-glycerol + ATP → ADP + H+ + 1,2-diisopentadecanoyl-sn-glycerol 3-phosphate (13-methyl-tetradecanoyl, iso-C15)  (cytosol)
   Genes: WU5_RS16590

118. isotetradecanoyl-Diacylglycerol kinase (ITDGK), EC 2.7.1.107
   1,2-Diisotetradecanoyl-sn-glycerol + ATP → ADP + H+ + 1,2-diisotetradecanoyl-sn-glycerol 3-phosphate (12-methyl-tridecanoyl, iso-C14)  (cytosol)
   Genes: WU5_RS16590

119. Lysophospholipase L1 (2-acylglycerophosphoethanolamine, n-C12:0) (LPLIPAL1E120), EC 3.1.1.5
   1-Acyl-sn-glycero-3-phosphoethanolamine (n-C12:0) + H2O → laurate + sn-Glycero-3-phosphoethanolamine + H+  (cytosol)
   Genes: WU5_RS04285

120. Glycerophosphodiester phosphodiesterase (Glycerophosphoethanolamine) (GPDDA2), EC 3.1.4.46
   sn-Glycero-3-phosphoethanolamine + H2O → Ethanolamine + Glycerol 3-phosphate + H+  (cytosol)
   Genes: WU5_RS14945 or WU5_RS15900 or WU5_RS18240 or WU5_RS18495 or WU5_RS09630

121. Lysophospholipase L1 (2-acylglycerophosphoethanolamine, n-C14:0) (LPLIPAL1E140), EC 3.1.1.5
   1-Acyl-sn-glycero-3-phosphoethanolamine (n-C14:0) + H2O → sn-Glycero-3-phosphoethanolamine + H+ + tetradecanoate (n-C14:0)  (cytosol)
   Genes: WU5_RS04285

122. Lysophospholipase L1 (2-acylglycerophosphoethanolamine, n-C14:1) (LPLIPAL1E141), EC 3.1.1.5
   1-Acyl-sn-glycero-3-phosphoethanolamine (n-C14:1) + H2O → sn-Glycero-3-phosphoethanolamine + H+ + tetradecenoate (n-C14:1)  (cytosol)
   Genes: WU5_RS04285

123. Lysophospholipase L1 (2-acylglycerophosphoethanolamine, n-C16:0) (LPLIPAL1E160), EC 3.1.1.5
   1-Acyl-sn-glycero-3-phosphoethanolamine (n-C16:0) + H2O → sn-Glycero-3-phosphoethanolamine + H+ + Hexadecanoate (n-C16:0)  (cytosol)
   Genes: WU5_RS04285

124. Lysophospholipase L1 (2-acylglycerophosphoethanolamine, n-C16:1) (LPLIPAL1E161), EC 3.1.1.5
   1-Acyl-sn-glycero-3-phosphoethanolamine (n-C16:1) + H2O → sn-Glycero-3-phosphoethanolamine + H+ + Hexadecenoate (n-C16:1)  (cytosol)
   Genes: WU5_RS04285

125. Lysophospholipase L1 (2-acylglycerophosphoethanolamine, n-C18:0) (LPLIPAL1E180), EC 3.1.1.5
   1-Acyl-sn-glycero-3-phosphoethanolamine (n-C18:0) + H2O → sn-Glycero-3-phosphoethanolamine + H+ + octadecanoate (n-C18:0)  (cytosol)
   Genes: WU5_RS04285

126. Lysophospholipase L1 (2-acylglycerophosphoethanolamine, n-C18:1) (LPLIPAL1E181), EC 3.1.1.5
   1-Acyl-sn-glycero-3-phosphoethanolamine (n-C18:1) + H2O → sn-Glycero-3-phosphoethanolamine + H+ + octadecenoate (n-C18:1)  (cytosol)
   Genes: WU5_RS04285

127. Lysophospholipase L1 (2-acylglycerophosphoglycerol, n-C12:0) (LPLIPAL1G120), EC 3.1.1.5
   1-Acyl-sn-glycero-3-phosphoglycerol (n-C12:0) + H2O → laurate + Glycerophosphoglycerol + H+  (cytosol)
   Genes: WU5_RS04285

128. Glycerophosphodiester phosphodiesterase (Glycerophosphoglycerol) (GPDDA4), EC 3.1.4.46
   Glycerophosphoglycerol + H2O → Glycerol 3-phosphate + Glycerol + H+  (cytosol)
   Genes: WU5_RS18495 or WU5_RS09630 or WU5_RS18240 or WU5_RS15900 or WU5_RS14945

129. Lysophospholipase L1 (2-acylglycerophosphoglycerol, n-C14:0) (LPLIPAL1G140), EC 3.1.1.5
   1-Acyl-sn-glycero-3-phosphoglycerol (n-C14:0) + H2O → Glycerophosphoglycerol + H+ + tetradecanoate (n-C14:0)  (cytosol)
   Genes: WU5_RS04285

130. Lysophospholipase L1 (2-acylglycerophosphoglycerol, n-C14:1) (LPLIPAL1G141), EC 3.1.1.5
   1-Acyl-sn-glycero-3-phosphoglycerol (n-C14:1) + H2O → Glycerophosphoglycerol + H+ + tetradecenoate (n-C14:1)  (cytosol)
   Genes: WU5_RS04285

131. Lysophospholipase L1 (2-acylglycerophosphoglycerol, n-C16:0) (LPLIPAL1G160), EC 3.1.1.5
   1-Acyl-sn-glycero-3-phosphoglycerol (n-C16:0) + H2O → Glycerophosphoglycerol + H+ + Hexadecanoate (n-C16:0)  (cytosol)
   Genes: WU5_RS04285

132. Lysophospholipase L1 (2-acylglycerophosphoglycerol, n-C16:1) (LPLIPAL1G161), EC 3.1.1.5
   1-Acyl-sn-glycero-3-phosphoglycerol (n-C16:1) + H2O → Glycerophosphoglycerol + H+ + Hexadecenoate (n-C16:1)  (cytosol)
   Genes: WU5_RS04285

133. Lysophospholipase L1 (2-acylglycerophosphoglycerol, n-C18:0) (LPLIPAL1G180), EC 3.1.1.5
   1-Acyl-sn-glycero-3-phosphoglycerol (n-C18:0) + H2O → Glycerophosphoglycerol + H+ + octadecanoate (n-C18:0)  (cytosol)
   Genes: WU5_RS04285

134. Lysophospholipase L1 (2-acylglycerophosphoglycerol, n-C18:1) (LPLIPAL1G181), EC 3.1.1.5
   1-Acyl-sn-glycero-3-phosphoglycerol (n-C18:1) + H2O → Glycerophosphoglycerol + H+ + octadecenoate (n-C18:1)  (cytosol)
   Genes: WU5_RS04285

135. Lysophospholipase L2 (2-acylglycerophosphotidate, n-C12:0) (LPLIPAL2A120), EC 3.1.1.5
   2-dodecanoyl-sn-glycerol 3-phosphate + H2O → laurate + Glycerol 3-phosphate + 2 H+  (cytosol)
   Genes: WU5_RS04285

136. Lysophospholipase L2 (2-acylglycerophosphotidate, n-C14:0) (LPLIPAL2A140), EC 3.1.1.5
   2-tetradecanoyl-sn-glycerol 3-phosphate + H2O → Glycerol 3-phosphate + 2 H+ + tetradecanoate (n-C14:0)  (cytosol)
   Genes: WU5_RS04285

137. Lysophospholipase L2 (2-acylglycerophosphotidate, n-C14:1) (LPLIPAL2A141), EC 3.1.1.5
   2-tetradec-7-enoyl-sn-glycerol 3-phosphate + H2O → Glycerol 3-phosphate + 2 H+ + tetradecenoate (n-C14:1)  (cytosol)
   Genes: WU5_RS04285

138. Lysophospholipase L2 (2-acylglycerophosphotidate, n-C16:0) (LPLIPAL2A160), EC 3.1.1.5
   2-hexadecanoyl-sn-glycerol 3-phosphate + H2O → Glycerol 3-phosphate + 2 H+ + Hexadecanoate (n-C16:0)  (cytosol)
   Genes: WU5_RS04285

139. Lysophospholipase L2 (2-acylglycerophosphotidate, n-C16:1) (LPLIPAL2A161), EC 3.1.1.5
   2-hexadec-9-enoyl-sn-glycerol 3-phosphate + H2O → Glycerol 3-phosphate + 2 H+ + Hexadecenoate (n-C16:1)  (cytosol)
   Genes: WU5_RS04285

140. Lysophospholipase L2 (2-acylglycerophosphotidate, n-C18:0) (LPLIPAL2A180), EC 3.1.1.5
   2-octadecanoyl-sn-glycerol 3-phosphate + H2O → Glycerol 3-phosphate + 2 H+ + octadecanoate (n-C18:0)  (cytosol)
   Genes: WU5_RS04285

141. Lysophospholipase L2 (2-acylglycerophosphotidate, n-C18:1) (LPLIPAL2A181), EC 3.1.1.5
   2-octadec-11-enoyl-sn-glycerol 3-phosphate + H2O → Glycerol 3-phosphate + 2 H+ + octadecenoate (n-C18:1)  (cytosol)
   Genes: WU5_RS04285

142. Lysophospholipase L2 (2-acylglycerophosphoethanolamine, n-C12:0) (LPLIPAL2E120), EC 3.1.1.5
   2-Acyl-sn-glycero-3-phosphoethanolamine (n-C12:0) + H2O → laurate + sn-Glycero-3-phosphoethanolamine + H+  (cytosol)
   Genes: WU5_RS04285

143. Lysophospholipase L2 (2-acylglycerophosphoethanolamine, n-C14:0) (LPLIPAL2E140), EC 3.1.1.5
   2-Acyl-sn-glycero-3-phosphoethanolamine (n-C14:0) + H2O → sn-Glycero-3-phosphoethanolamine + H+ + tetradecanoate (n-C14:0)  (cytosol)
   Genes: WU5_RS04285

144. Lysophospholipase L2 (2-acylglycerophosphoethanolamine, n-C14:1) (LPLIPAL2E141), EC 3.1.1.5
   2-Acyl-sn-glycero-3-phosphoethanolamine (n-C14:1) + H2O → sn-Glycero-3-phosphoethanolamine + H+ + tetradecenoate (n-C14:1)  (cytosol)
   Genes: WU5_RS04285

145. Lysophospholipase L2 (2-acylglycerophosphoethanolamine, n-C16:0) (LPLIPAL2E160), EC 3.1.1.5
   2-Acyl-sn-glycero-3-phosphoethanolamine (n-C16:0) + H2O → sn-Glycero-3-phosphoethanolamine + H+ + Hexadecanoate (n-C16:0)  (cytosol)
   Genes: WU5_RS04285

146. Lysophospholipase L2 (2-acylglycerophosphoethanolamine, n-C16:1) (LPLIPAL2E161), EC 3.1.1.5
   2-Acyl-sn-glycero-3-phosphoethanolamine (n-C16:1) + H2O → sn-Glycero-3-phosphoethanolamine + H+ + Hexadecenoate (n-C16:1)  (cytosol)
   Genes: WU5_RS04285

147. Lysophospholipase L2 (2-acylglycerophosphoethanolamine, n-C18:0) (LPLIPAL2E180), EC 3.1.1.5
   2-Acyl-sn-glycero-3-phosphoethanolamine (n-C18:0) + H2O → sn-Glycero-3-phosphoethanolamine + H+ + octadecanoate (n-C18:0)  (cytosol)
   Genes: WU5_RS04285

148. Lysophospholipase L2 (2-acylglycerophosphoethanolamine, n-C18:1) (LPLIPAL2E181), EC 3.1.1.5
   2-Acyl-sn-glycero-3-phosphoethanolamine (n-C18:1) + H2O → sn-Glycero-3-phosphoethanolamine + H+ + octadecenoate (n-C18:1)  (cytosol)
   Genes: WU5_RS04285

149. Lysophospholipase L2 (2-acylglycerophosphoglycerol, n-C12:0) (LPLIPAL2G120), EC 3.1.1.5
   2-Acyl-sn-glycero-3-phosphoglycerol (n-C12:0) + H2O → laurate + Glycerophosphoglycerol + H+  (cytosol)
   Genes: WU5_RS04285

150. Lysophospholipase L2 (2-acylglycerophosphoglycerol, n-C14:0) (LPLIPAL2G140), EC 3.1.1.5
   2-Acyl-sn-glycero-3-phosphoglycerol (n-C14:0) + H2O → Glycerophosphoglycerol + H+ + tetradecanoate (n-C14:0)  (cytosol)
   Genes: WU5_RS04285

151. Lysophospholipase L2 (2-acylglycerophosphoglycerol, n-C14:1) (LPLIPAL2G141), EC 3.1.1.5
   2-Acyl-sn-glycero-3-phosphoglycerol (n-C14:1) + H2O → Glycerophosphoglycerol + H+ + tetradecenoate (n-C14:1)  (cytosol)
   Genes: WU5_RS04285

152. Lysophospholipase L2 (2-acylglycerophosphoglycerol, n-C16:0) (LPLIPAL2G160), EC 3.1.1.5
   2-Acyl-sn-glycero-3-phosphoglycerol (n-C16:0) + H2O → Glycerophosphoglycerol + H+ + Hexadecanoate (n-C16:0)  (cytosol)
   Genes: WU5_RS04285

153. Lysophospholipase L2 (2-acylglycerophosphoglycerol, n-C16:1) (LPLIPAL2G161), EC 3.1.1.5
   2-Acyl-sn-glycero-3-phosphoglycerol (n-C16:1) + H2O → Glycerophosphoglycerol + H+ + Hexadecenoate (n-C16:1)  (cytosol)
   Genes: WU5_RS04285

154. Lysophospholipase L2 (2-acylglycerophosphoglycerol, n-C18:0) (LPLIPAL2G180), EC 3.1.1.5
   2-Acyl-sn-glycero-3-phosphoglycerol (n-C18:0) + H2O → Glycerophosphoglycerol + H+ + octadecanoate (n-C18:0)  (cytosol)
   Genes: WU5_RS04285

155. Lysophospholipase L2 (2-acylglycerophosphoglycerol, n-C18:1) (LPLIPAL2G181), EC 3.1.1.5
   2-Acyl-sn-glycero-3-phosphoglycerol (n-C18:1) + H2O → Glycerophosphoglycerol + H+ + octadecenoate (n-C18:1)  (cytosol)
   Genes: WU5_RS04285